chorismate biosynthesis from 3-dehydroquinate in an organism or community that the file does not name
Subsystem of C_beijerinckii_13821 (DriesClose/Validation-PaRMMoSaHN), a genome-scale metabolic model of an organism or community that the file does not name. It holds 6 reactions and 5 genes.

- ATP + Shikimate -> H+ + ADP + 3-phosphoshikimate in the cytosol. ATP:shikimate 3-phosphotransferase (EC 2.7.1.71), encoded by EGBHEG_08290. KEGG R02412; MetaNetX MNXR104379.
- Phosphoenolpyruvate + 3-phosphoshikimate <-> Phosphate + 5-O--1-Carboxyvinyl-3-phosphoshikimate in the cytosol. Phosphoenolpyruvate:3-phosphoshikimate 5-O-(1-carboxyvinyl)-transferase (EC 2.5.1.19), encoded by EGBHEG_08270. KEGG R03460; MetaNetX MNXR103226.
- 5-O--1-Carboxyvinyl-3-phosphoshikimate -> Phosphate + Chorismate in the cytosol. 5-O-(1-Carboxyvinyl)-3-phosphoshikimate phosphate-lyase (chorismate-forming) (EC 4.2.3.5, 4.6.1.4), encoded by EGBHEG_08275. KEGG R01714; MetaNetX MNXR96709.
- NADP + Shikimate <-> H+ + NADPH + 3-Dehydroshikimate in the cytosol. Shikimate:NADP+ 3-oxidoreductase (EC 1.1.1.25), encoded by EGBHEG_08285. KEGG R02413; MetaNetX MNXR104378.
- NADP + Shikimate <-> H+ + NADPH + 5-Dehydroshikimate in the cytosol. Shikimate:NADP+ 5-oxidoreductase (EC 1.1.1.25), encoded by EGBHEG_08285.
- 5-Dehydroquinate -> H2O + 3-Dehydroshikimate in the cytosol. 3-Dehydroquinate hydro-lyase (EC 4.2.1.10), encoded by EGBHEG_08295. KEGG R03084; MetaNetX MNXR97449.

Genes: EGBHEG_08275, EGBHEG_08290, EGBHEG_08285, EGBHEG_08295, EGBHEG_08270